Ubiquinone and other terpenoid-quinone biosynthesis in Helicobacter pylori HLJHP271
Subsystem of AGORA2 Helicobacter pylori HLJHP271, a genome-scale metabolic model of Helicobacter pylori HLJHP271, version 2.01. It holds 19 reactions and 8 genes.
Reactions are grouped by the subsystem they have in other AGORA2 strains.

reaction | equation | compartment | EC | gene rule | PMID
S-adenosylmethione:2-demthylmenaquinone methyltransferase (menaquinone 8) | 2-Demethylmenaquinone 8 + S-Adenosyl-L-methionine ⇌ S-Adenosyl-L-homocysteine + proton + Menaquinone 8 | cytoplasm | - | 1214222.3.1183.peg | -
Chorismate dehydratase | chorismate → 3-[(1-Carboxyvinyl)oxy]benzoate + Water | cytoplasm | - | 1214222.3.216.peg | -
Aminodeoxyfutalosine synthase | 3-[(1-Carboxyvinyl)oxy]benzoate + S-Adenosyl-L-methionine + Water → 6-Amino-6-deoxyfutalosine + Bicarbonate + L-methionine | cytoplasm | - | 1214222.3.341.peg | -
Aminodeoxyfutalosine deaminase | 6-Amino-6-deoxyfutalosine + Water → Futalosinate + Ammonium | cytoplasm | - | 1214222.3.870.peg | -
Futalosine hydrolase | Futalosinate + Water → Dehypoxanthine futalosinate + Hypoxanthine | cytoplasm | - | 1214222.3.870.peg | -
Dehypoxanthine futalosine:S-adenosyl-L-methionine oxidoreductase (cyclizing) | S-Adenosyl-L-methionine + Dehypoxanthine futalosinate → Cyclic dehypoxanthine futalosine + 5-Deoxyadenosine + proton + L-methionine | cytoplasm | - | 1214222.3.339.peg | -
1,4-dihydroxy-6-naphthoate synthase (predicted reaction) | Cyclic dehypoxanthine futalosine → 1,4-dihydroxy-6-naphthoate + D-Glyceraldehyde | cytoplasm | - | 1214222.3.838.peg | -
1,4-dihydroxy-6-naphthoate octaprenyltransferase (predicted reaction) | 1,4-dihydroxy-6-naphthoate + proton + all-trans-Octaprenyl diphosphate → 2-Demethylmenaquinol 8 + Carbon dioxide + Diphosphate | cytoplasm | - | 1214222.3.999.peg or 1214222.3.1303.peg | -
S-adenosylmethione:2-demthylmenaquinole methyltransferase (menaquinone 8) | 2-Demethylmenaquinol 8 + S-Adenosyl-L-methionine → S-Adenosyl-L-homocysteine + proton + Menaquinol 8 | cytoplasm | 2.1.1.163 | - | -
Aminodeoxyfutalosine nucleosidase | 6-Amino-6-deoxyfutalosine + Water → Adenine + Dehypoxanthine futalosinate + proton | cytoplasm | - | 1214222.3.870.peg | -
Chorismate pyruvate lyase | chorismate → 4-hydroxybenzoate + Pyruvate | cytoplasm | 4.1.3.40 | - | -
Hydroxybenzoate octaprenyltransferase | 4-hydroxybenzoate + all-trans-Octaprenyl diphosphate → 3-Octaprenyl-4-hydroxybenzoate + Diphosphate | cytoplasm | 2.5.1.39 | - | -
Octaprenyl-hydroxybenzoate decarboxylase | 3-Octaprenyl-4-hydroxybenzoate + proton → 2-Octaprenylphenol + Carbon dioxide | cytoplasm | 4.1.1.- | - | -
2-Octaprenylphenol hydroxylase (anaerobic) | 2-Octaprenylphenol + 2 ATP + 3 Water + Nicotinamide adenine dinucleotide → 2-Octaprenyl-6-hydroxyphenol + 2 ADP + 3 proton + Nicotinamide adenine dinucleotide - reduced + 2 hydrogenphosphate | cytoplasm | - | - | -
2-octaprenyl-6-hydroxyphenol methylase | 2-Octaprenyl-6-hydroxyphenol + S-Adenosyl-L-methionine → 2-Octaprenyl-6-methoxyphenol + S-Adenosyl-L-homocysteine + proton | cytoplasm | 2.1.1.222, 2.1.1.64 | - | -
2-octaprenyl-6-methoxyphenol hydroxylase (anaerobic) | 2-Octaprenyl-6-methoxyphenol + 2 ATP + 3 Water + Nicotinamide adenine dinucleotide → 2-Octaprenyl-6-methoxy-1,4-benzoquinol + 2 ADP + 3 proton + Nicotinamide adenine dinucleotide - reduced + 2 hydrogenphosphate | cytoplasm | 1.14.13.- | - | -
2-Octaprenyl-6-methoxy-benzoquinol methylase | 2-Octaprenyl-6-methoxy-1,4-benzoquinol + S-Adenosyl-L-methionine → 2-Octaprenyl-3-methyl-6-methoxy- 1,4-benzoquinol + S-Adenosyl-L-homocysteine + proton | cytoplasm | 2.1.1.201 | - | -
2-Octaprenyl-3-methyl-6-methoxy-1,4-benzoquinol hydroxylase (anaerobic) | 2-Octaprenyl-3-methyl-6-methoxy- 1,4-benzoquinol + 2 ATP + 3 Water + Nicotinamide adenine dinucleotide → 2-Octaprenyl-3-methyl-5-hydroxy-6-methoxy-1,4-benzoquinol + 2 ADP + 3 proton + Nicotinamide adenine dinucleotide - reduced + 2 hydrogenphosphate | cytoplasm | 1.14.13.- | - | -
3-Dimethylubiquinonol 3-methyltransferase | 2-Octaprenyl-3-methyl-5-hydroxy-6-methoxy-1,4-benzoquinol + S-Adenosyl-L-methionine → S-Adenosyl-L-homocysteine + proton + Ubiquinol-8 | cytoplasm | 2.1.1.64 | - | -